Arginine and Proline Metabolism in Escherichia coli str. K-12 substr. MG1655
Subsystem of asn_ana (SBRG/MetPath), a genome-scale metabolic model of Escherichia coli str. K-12 substr. MG1655. It holds 40 reactions and 41 genes.

reaction | equation | compartment | EC | gene rule | PMID
Acetylornithine deacetylase | N2-Acetyl-L-ornithine + H2O -> Acetate + Ornithine | cytosol | 3.5.1.14, 3.5.1.16 | argE | -
Ornithine carbamoyltransferase | Carbamoyl phosphate + Ornithine <-> L-Citrulline + H+ + Phosphate | cytosol | 2.1.3.3 | argI or argF | -
Argininosuccinate synthase | L-Aspartate + ATP + L-Citrulline -> AMP + N(omega)-(L-Arginino)succinate + H+ + Diphosphate | cytosol | 6.3.4.5 | argG | -
Argininosuccinate lyase | N(omega)-(L-Arginino)succinate <-> L-Arginine + Fumarate | cytosol | 4.3.2.1 | argH | -
Arginine decarboxylase | L-Arginine + H+ -> Agmatine + CO2 | cytosol | 4.1.1.19 | adiA | -
Agmatinase | Agmatine + H2O -> Putrescine + Urea | cytosol | 3.5.3.11 | speB | -
Putrescine Transaminase | 2-Oxoglutarate + Putrescine -> 4-Aminobutanal + L-Glutamate | cytosol | 2.6.1.29, 2.6.1.82 | patA | -
Aminobutyraldehyde dehydrogenase | 4-Aminobutanal + H2O + NAD+ -> 4-Aminobutanoate + 2 H+ + NADH | cytosol | 1.2.1.-, 1.2.1.19, 1.2.1.3 | patD | -
4-aminobutyrate transaminase | 4-Aminobutanoate + 2-Oxoglutarate -> L-Glutamate + Succinic semialdehyde | cytosol | 2.6.1.19 | gabT or puuE | -
N-acetylglutamate synthase | Acetyl-CoA + L-Glutamate -> N-Acetyl-L-glutamate + CoA + H+ | cytosol | 2.3.1.1 | argA | -
Acetylglutamate kinase | N-Acetyl-L-glutamate + ATP -> N-Acetyl-L-glutamyl 5-phosphate + ADP | cytosol | 2.7.2.8 | argB | -
N-acetyl-g-glutamyl-phosphate reductase | N-Acetyl-L-glutamate 5-semialdehyde + NADP+ + Phosphate <-> N-Acetyl-L-glutamyl 5-phosphate + H+ + NADPH | cytosol | 1.2.1.38 | argC | -
Acetylornithine transaminase | N2-Acetyl-L-ornithine + 2-Oxoglutarate <-> N-Acetyl-L-glutamate 5-semialdehyde + L-Glutamate | cytosol | 2.6.1.11 | astC or argD | -
N-acetylornithine deacetylase | N-Acetyl-L-glutamate 5-semialdehyde + H2O -> Acetate + L-Glutamate 5-semialdehyde | cytosol | - | argE | -
L-glutamate 5-semialdehyde dehydratase (spontaneous) | L-Glutamate 5-semialdehyde -> 1-Pyrroline-5-carboxylate + H+ + H2O | cytosol | - | none (spontaneous) | -
1-pyrroline-5-carboxylate dehydrogenase | 1-Pyrroline-5-carboxylate + 2 H2O + NAD+ -> L-Glutamate + H+ + NADH | cytosol | 1.2.1.88, 1.5.1.12 | putA | -
Glutamate 5-kinase | ATP + L-Glutamate -> ADP + L-Glutamate 5-phosphate | cytosol | 2.7.2.11 | proB | -
Glutamate-5-semialdehyde dehydrogenase | L-Glutamate 5-phosphate + H+ + NADPH -> L-Glutamate 5-semialdehyde + NADP+ + Phosphate | cytosol | 1.2.1.41 | proA | -
Pyrroline-5-carboxylate reductase | 1-Pyrroline-5-carboxylate + 2 H+ + NADPH -> NADP+ + L-Proline | cytosol | 1.5.1.2 | proC | -
Proline dehydrogenase | FAD + L-Proline -> 1-Pyrroline-5-carboxylate + FADH2 + H+ | cytosol | 1.5.-.-, 1.5.99.8 | putA | -
Gamma-hydroxybutyrate dehydrogenase (NADH) | H+ + NADH + Succinic semialdehyde <-> Gamma-hydroxybutyrate + NAD+ | cytosol | 1.1.1.61 | yihU | -
Succinate-semialdehyde dehydrogenase (NAD) | H2O + NAD+ + Succinic semialdehyde -> 2 H+ + NADH + Succinate | cytosol | 1.2.1.16, 1.2.1.24 | sad | -
Succinate-semialdehyde dehydrogenase (NADP) | H2O + NADP+ + Succinic semialdehyde -> 2 H+ + NADPH + Succinate | cytosol | 1.2.1.16, 1.2.1.79 | gabD or sad | -
Spermidine synthase | S-Adenosylmethioninamine + Putrescine -> 5-Methylthioadenosine + H+ + Spermidine | cytosol | 2.5.1.16 | speE | -
Methylthioadenosine nucleosidase | 5-Methylthioadenosine + H2O -> 5-Methylthio-D-ribose + Adenine | cytosol | 3.2.2.16, 3.2.2.9 | mtn | -
Glutathionylspermidine synthetase | ATP + Reduced glutathione + Spermidine -> ADP + Glutathionylspermidine + H+ + Phosphate | cytosol | 6.3.1.8, 6.3.1.9 | gss | -
Glutathionylspermidine amidase | Glutathionylspermidine + H2O -> Reduced glutathione + Spermidine | cytosol | 3.5.1.-, 3.5.1.78 | gss | -
Spermidine acetyltransferase | Acetyl-CoA + Spermidine -> N1-Acetylspermidine + CoA + H+ | cytosol | 2.3.1.57 | speG | -
Spermidine acetyltransferase (N8) | Acetyl-CoA + Spermidine -> CoA + H+ + N8-Acetylspermidine | cytosol | 2.3.1.57, 2.6.1.29 | speG | -
Arginine succinyltransferase | L-Arginine + Succinyl-CoA -> CoA + H+ + N2-Succinyl-L-arginine | cytosol | 2.3.1.109 | astA | -
Succinylarginine dihydrolase | 2 H+ + 2 H2O + N2-Succinyl-L-arginine -> CO2 + 2 Ammonium + N2-Succinyl-L-ornithine | cytosol | 3.5.3.23 | astB | -
Succinylornithine transaminase | 2-Oxoglutarate + N2-Succinyl-L-ornithine -> L-Glutamate + N2-Succinyl-L-glutamate 5-semialdehyde | cytosol | 2.6.1.81 | astC | -
Succinylglutamic semialdehyde dehydrogenase | H2O + NAD+ + N2-Succinyl-L-glutamate 5-semialdehyde -> 2 H+ + NADH + N2-Succinyl-L-glutamate | cytosol | 1.2.1.71 | astD | -
Succinylglutamate desuccinylase | H2O + N2-Succinyl-L-glutamate -> L-Glutamate + Succinate | cytosol | 3.5.1.96 | astE | -
Ornithine Decarboxylase | H+ + Ornithine -> CO2 + Putrescine | cytosol | 4.1.1.17 | speC or speF | -
Adenosylmethionine decarboxylase | S-Adenosyl-L-methionine + H+ -> S-Adenosylmethioninamine + CO2 | cytosol | 4.1.1.50 | speD | -
Aminopropylcadaverine synthase | 1,5-Diaminopentane + S-Adenosylmethioninamine -> 5-Methylthioadenosine + H+ + N-3-aminopropyl-1,5-diaminopentane | cytosol | 2.5.1, 2.5.1.16 | speE | -
Aminopeptidase (pro-gly) | H2O + L-Prolinylglycine -> Glycine + L-Proline | cytosol | - | pepA or pepD or pepB or pepN | -
Arginine decarboxylase | L-Arginine + H+ -> Agmatine + CO2 | periplasm | 4.1.1.19 | speA | -
Carbamoyl-phosphate synthase (glutamine-hydrolysing) | 2 ATP + L-Glutamine + H2O + Bicarbonate -> 2 ADP + Carbamoyl phosphate + L-Glutamate + 2 H+ + Phosphate | cytosol | 6.3.5.5 | carA and carB | -

Genes: gabT, puuE, patD, argB, argA, argE, astC, argD, speD, speB, argC, pepA, pepD, pepB, pepN, speE, adiA, speA, argH, argG, astA, carA, carB, proA, yihU, proB, gss, mtn, argI, argF, speC, speF, putA, proC, patA, astB, astE, astD, speG, sad, gabD